One subsystem of blankName (saracardoso/Metabolic_Models), a genome-scale metabolic model of Homo sapiens: 30 reactions and 32 genes.

1. MAR08545, EC 1.13.11.-
   arachidonate + O2 -> 12(R)-HPETE  (cytosol)
   Genes: ALOX12B

2. MAR08546
   (13E)-11alpha-hydroxy-9,15-dioxoprost-13-enoate + H+ + NADPH <-> NADP+ + prostaglandin E1  (cytosol)
   Genes: DHRS4 or CBR1 or CBR3

3. MAR08547
   H2O + leukotriene C4 -> glycine + leukotriene F4  (cytosol) Closed in the default model.

4. MAR08549
   H2O + leukotriene F4 <-> glutamate + leukotriene E4  (cytosol)

5. MAR08550, EC 4.4.1.20
   GSH + leukotriene A4 -> leukotriene C4  (endoplasmic reticulum)
   Genes: LTC4S

6. MAR08548, EC 2.3.2.2
   H2O + leukotriene C4 <-> glutamate + LTD4  (endoplasmic reticulum)
   Genes: GGT5 or GGT1 or GGTLC2 or GGT7 or GGT2P or GGTLC1 or GGT6

7. MAR08552
   H2O + LTD4 -> glycine + leukotriene E4  (cytosol) Closed in the default model.

8. MAR08554, EC 1.14.14.1
   arachidonate + H+ + NADPH + O2 -> 12-hydroxy-arachidonate + H2O + NADP+  (endoplasmic reticulum)
   Genes: CYP2F1

9. MAR08555, EC 1.14.14.1
   arachidonate + H+ + NADPH + O2 -> 18-hydroxy-arachidonate + H2O + NADP+  (endoplasmic reticulum)
   Genes: CYP4F8

10. MAR08556, EC 1.14.14.1
   arachidonate + H+ + NADPH + O2 -> 10-HETE + H2O + NADP+  (endoplasmic reticulum)
   Genes: CYP4F12

11. MAR08557, EC 1.14.99.1
   arachidonate + H+ + NADPH + 2 O2 -> H2O + NADP+ + prostaglandin H2  (cytosol)
   Genes: PTGS2 or PTGS1 Closed in the default model.

12. MAR08558, EC 1.14.99.1
   arachidonate + H+ + NADPH + 2 O2 -> H2O + NADP+ + prostaglandin H2  (endoplasmic reticulum)
   Genes: PTGS2 or PTGS1 Closed in the default model.

13. MAR08560, EC 5.3.99.3
   prostaglandin E2 <-> prostaglandin H2  (endoplasmic reticulum)
   Genes: PTGES3 or PTGES2 or PTGES

14. MAR08559, EC 5.3.99.2
   prostaglandin D2 -> prostaglandin H2  (endoplasmic reticulum)
   Genes: PTGDS or HPGDS Closed in the default model.

15. MAR08561
   20-OH-LTB4 + O2 -> 20-COOH-LTB4 + H+ + H2O  (endoplasmic reticulum) Closed in the default model.

16. Cytochrome P450 Leukotriene B4
   20-OH-LTB4 + NADPH + 1.5 O2 -> 20-COOH-LTB4 + 2 H2O + NADP+  (endoplasmic reticulum)
   Evidence: PMID 11160764, 2172735, 3001504 Closed in the default model.

17. RE2078M
   prostaglandin E2 -> H2O + prostaglandin A2  (mitochondria)
   Evidence: PMID 10200320, 234423 Closed in the default model.

18. Long-Chain-Fatty-Acid- Coenzyme A Ligase, EC 6.2.1.3
   6,7-dihydro-5-oxo-12-epi-LTB4 + ATP + CoA <-> 5-oxo-12(R)-hydroxy-eicosa-(8E,10E,14Z)-trienoyl-CoA + AMP + PPi  (mitochondria)
   Genes: ACSL4 or ACSL3 or ACSL1 or ACSL6 or ACSL5
   Evidence: PMID 9784915

19. Long-Chain-Fatty-Acid- Coenzyme A Ligase, EC 6.2.1.3
   6,7-dihydro-5-oxo-12-epi-LTB4 + ATP + CoA <-> 5-oxo-12(R)-hydroxy-eicosa-(8E,10E,14Z)-trienoyl-CoA + AMP + PPi  (endoplasmic reticulum)
   Genes: ACSL4 or ACSL3 or SLC27A2 or ACSL1 or ACSL6 or ACSL5
   Evidence: PMID 9784915

20. Long-Chain-Fatty-Acid- Coenzyme A Ligase, EC 6.2.1.3
   6,7-dihydro-5-oxo-12-epi-LTB4 + ATP + CoA <-> 5-oxo-12(R)-hydroxy-eicosa-(8E,10E,14Z)-trienoyl-CoA + AMP + PPi  (peroxisome)
   Genes: ACSL4 or ACSL3 or SLC27A2 or ACSL1 or ACSL6 or ACSL5
   Evidence: PMID 9784915

21. RE3421R
   prostaglandin J2 -> delta-12-prostaglandin J2  (endoplasmic reticulum)
   Evidence: PMID 11786541, 8521498 Closed in the default model.

22. Leukotriene-B4 20-Monooxygenase, EC 1.14.13.30
   10,11-dihydro-12-epi-LTB4 + H+ + NADPH + O2 -> 20-OH-10,11-dihydro-LTB4 + H2O + NADP+  (cytosol)
   Evidence: PMID 8244977, 9862787

23. Leukotriene-B4 20-Monooxygenase, EC 1.14.13.30
   H+ + NADPH + O2 + 10,11-dihydro-12-epi-LTB4 -> 20-OH-10,11-dihydro-LTB4 + H2O + NADP+  (endoplasmic reticulum)
   Genes: CYP4F22 or CYP4F2 or CYP4F3
   Evidence: PMID 8244977, 9862787

24. Long-Chain-Fatty-Acid- Coenzyme A Ligase, EC 6.2.1.3
   10,11-dihydro-12-epi-LTB4 + ATP + CoA <-> 10,11-dihydro-LTB4-CoA + AMP + PPi  (mitochondria)
   Genes: ACSL4 or ACSL3 or ACSL1 or ACSL6 or ACSL5
   Evidence: PMID 9784915

25. Long-Chain-Fatty-Acid- Coenzyme A Ligase, EC 6.2.1.3
   ATP + CoA + 10,11-dihydro-12-epi-LTB4 <-> 10,11-dihydro-LTB4-CoA + AMP + PPi  (endoplasmic reticulum)
   Genes: ACSL4 or ACSL3 or SLC27A2 or ACSL1 or ACSL6 or ACSL5
   Evidence: PMID 9784915

26. Long-Chain-Fatty-Acid- Coenzyme A Ligase, EC 6.2.1.3
   10,11-dihydro-12-epi-LTB4 + ATP + CoA <-> 10,11-dihydro-LTB4-CoA + AMP + PPi  (peroxisome)
   Genes: ACSL4 or ACSL3 or SLC27A2 or ACSL1 or ACSL6 or ACSL5
   Evidence: PMID 9784915

27. RE3452C
   3 arachidonate + 5 H+ + 5 O2- -> 3 12-peroxy-(5Z,8Z,10E,14Z)-eicosatetraenoate + 4 H2O  (cytosol)
   Evidence: PMID 2123555

28. RE3490C, EC 3.1.2.2
   15(S)-HPETE -> 15(S)-HEPE + H2O  (cytosol)
   Evidence: PMID 11034610 Closed in the default model.

29. Formation of 15-Keto-Prostaglandin F2A, EC 1.1.1.141, 1.1.1.196
   NAD+ + prostaglandin F2alpha <-> H+ + NADH + 15-Keto-Prostaglandin F2A  (cytosol)
   Genes: HPGD
   Evidence: PMID 21962087

30. Formation of Thromboxane B2
   H2O + thromboxane A2 <-> thromboxane B2  (cytosol)
   Evidence: PMID 21962087

Genes: ALOX12B, DHRS4, CBR1, CBR3, GGT5, GGT1, GGTLC2, GGT7, GGT2P, GGTLC1, GGT6, LTC4S, CYP2F1, CYP4F8, CYP4F12, PTGS2, PTGS1, PTGDS, HPGDS, PTGES3, PTGES2, PTGES, ACSL4, ACSL3, ACSL1, ACSL6, ACSL5, SLC27A2, CYP4F22, CYP4F2, CYP4F3, HPGD

Subsystem: Eicosanoid metabolism